AGORA2 Streptococcus mutans M230: Glyoxylate and dicarboxylate metabolism
Organism: Streptococcus mutans M230
3 reactions and 4 genes.

1. Glycoaldehyde:CO2 ligase, EC 4.1.1.40
   CO2 + glycolaldehyde → H+ + 3-hydroxypyruvate  (cytosol)
   Genes: SMU108_RS08535

2. Glycerate Kinase, EC 2.7.1.165, 2.7.1.31
   ATP + D-glycerate → D-Glycerate 2-phosphate + ADP + H+  (cytosol)
   Genes: SMU108_RS04250

3. Phosphoglycolate Phosphatase, EC 3.1.3.18
   2-phosphonatoglycolate(3-) + H2O → glycolate + phosphate  (cytosol)
   Genes: SMU108_RS06810 or WP_002269354.1

Genes: SMU108_RS08535, SMU108_RS04250, SMU108_RS06810, WP_002269354.1